# De Novo Triacylglycerol Biosynthesis TG(18:3(6Z,9Z,12Z)/22:1(13Z)/22:2(13Z,16Z)) (SMP0024569, PW025444)

Organism: Homo sapiens
Category: Metabolic

## Description
A triglyceride (TG, triacylglycerol, TAG, or triacylglyceride) is an ester derived from glycerol and three fatty acids. Triglycerides are the main constituents of body fat in humans and other animals, as well as vegetable fat. They are also present in the blood to enable the bidirectional transference of adipose fat and blood glucose from the liver, and are a major component of human skin oils. (Wikipedia) De novo biosynthesis of triglycerides is also known as the phosphatidic acid pathway, and it is mainly associated with the liver and adipose tissue. All membrane-localized enzymes are coloured dark green in the image. First, dihydroxyacetone phosphate (or glycerone phosphate) from glycolysis is used by the cytosolic enzyme glycerol-3-phosphate dehydrogenase [NAD(+)] to synthesize sn-glycerol 3-phosphate. Second, the mitochondrial outer membrane enzyme glycerol-3-phosphate acyltransferase esterifies an acyl-group to the sn-1 position of sn-glycerol 3-phosphate to form 1-acyl-sn-glycerol 3-phosphate (lysophosphatidic acid or LPA). The next three steps are localized to the endoplasmic reticulum membrane. The enzyme 1-acyl-sn-glycerol-3-phosphate acyltransferase converts LPA into phosphatidic acid (1,2-diacyl-sn-glycerol 3-phosphate) by esterifying an acyl-group to the sn-2 position of the glycerol backbone. Next, magnesium-dependent phosphatidate phosphatase catalyzes the conversion of phosphatidic acid into diacylglycerol. Last, the enzyme diacylglycerol O-acyltransferase synthesizes triacylglycerol from diacylglycerol and a fatty acyl-CoA.

## Proteins
Glycerol-3-phosphate acyltransferase 1, mitochondrial (GPAM, Q9HCL2); Glycerol-3-phosphate dehydrogenase [NAD(+)], cytoplasmic (GPD1, P21695); 1-acyl-sn-glycerol-3-phosphate acyltransferase alpha (AGPAT1, Q99943); Diacylglycerol O-acyltransferase 1 (DGAT1, O75907); Phosphatidate phosphatase LPIN1 (LPIN1, Q14693)

## Metabolites
Coenzyme A; DG(18:3(6Z,9Z,12Z)/22:1(13Z)/0:0); Dihydroxyacetone phosphate; Docosadienoyl-CoA; Erucoyl-CoA; Glycerol 3-phosphate; Hydrogen Ion; LPA(18:3(6Z,9Z,12Z)/0:0); NAD; NADH; PA(18:3(6Z,9Z,12Z)/22:1(13Z)); Phosphate; TG(18:3(6Z,9Z,12Z)/22:1(13Z)/22:2(13Z,16Z)); Water; gamma-Linolenoyl-CoA

## Steps
1. NADH + Dihydroxyacetone phosphate + Hydrogen Ion => NAD + Glycerol 3-phosphate; enzyme: Glycerol-3-phosphate dehydrogenase [NAD(+)], cytoplasmic (GPD1)
2. gamma-Linolenoyl-CoA + Glycerol 3-phosphate => Coenzyme A + LPA(18:3(6Z,9Z,12Z)/0:0); enzyme: Glycerol-3-phosphate acyltransferase 1, mitochondrial (GPAM)
3. LPA(18:3(6Z,9Z,12Z)/0:0) + Erucoyl-CoA => Coenzyme A + PA(18:3(6Z,9Z,12Z)/22:1(13Z)); enzyme: 1-acyl-sn-glycerol-3-phosphate acyltransferase alpha (AGPAT1)
4. Water + PA(18:3(6Z,9Z,12Z)/22:1(13Z)) => DG(18:3(6Z,9Z,12Z)/22:1(13Z)/0:0) + Phosphate; enzyme: Phosphatidate phosphatase LPIN1 (LPIN1)
5. DG(18:3(6Z,9Z,12Z)/22:1(13Z)/0:0) + Docosadienoyl-CoA => Coenzyme A + TG(18:3(6Z,9Z,12Z)/22:1(13Z)/22:2(13Z,16Z)); enzyme: Diacylglycerol O-acyltransferase 1 (DGAT1)

## Linked pathways
Glycolysis via Dihydroxyacetone phosphate

## References
PMID 18238778, PMID 21873652, PMID 16214399, PMID 8944226, PMID 24549054, PMID 7772607, PMID 14702039, PMID 17974005